Unconfirmed_Organism:___SEED_model (rprops/Ramlibacter--CW): genome-scale metabolic model of an organism or community that the file does not name
File Ramlibacter_bin.MM.sbml in the GitHub repository rprops/Ramlibacter--CW.

The model has 863 reactions, 1156 metabolites and 522 genes. Metabolites by compartment: cytosol_0 1038, extracellular_0 118.
The model file names no subsystems; reactions are grouped by the subsystem or pathway that their identifiers have in BiGG, VMH, KEGG or MetaCyc, so a group may be only a fragment of its pathway.

Subsystems (reactions, genes):
- Reactions with no subsystem: 217, 194
- Transport: 66, 82
- Exchange and demand reactions: 60, 0
- Purine metabolism: 25, 26
- Arginine and proline metabolism: 24, 21
- Pyrimidine metabolism: 23, 18
- Fatty acid elongation: 18, 19
- Valine, leucine and isoleucine degradation: 17, 27
- Phenylalanine, tyrosine and tryptophan biosynthesis: 15, 15
- Glycine, serine and threonine metabolism: 15, 22
- Glycolysis / Gluconeogenesis: 12, 16
- Histidine metabolism: 12, 13
- Lipopolysaccharide biosynthesis: 12, 13
- Alanine, aspartate and glutamate metabolism: 11, 15
- Cysteine and methionine metabolism: 11, 13
- Valine, leucine and isoleucine biosynthesis: 10, 7
- Fatty acid biosynthesis: 10, 16
- Naphthalene degradation: 10, 5
- Tyrosine metabolism: 9, 10
- One carbon pool by folate: 9, 5
- Glyoxylate and dicarboxylate metabolism: 9, 19
- Porphyrin and chlorophyll metabolism: 8, 7
- Glutathione metabolism: 7, 8
- Lysine degradation: 7, 6
- Ubiquinone and other terpenoid-quinone biosynthesis: 7, 10
- Pentose phosphate pathway: 7, 8
- Peptidoglycan biosynthesis: 6, 4
- Tryptophan metabolism: 6, 6
- Primary bile acid biosynthesis: 6, 6
- Riboflavin metabolism: 6, 5
- Nicotinate and nicotinamide metabolism: 6, 7
- Fatty Acid Degradation: 6, 23
- Anthocyanin biosynthesis: 6, 1
- Terpenoid backbone biosynthesis: 6, 5
- Amino sugar and nucleotide sugar metabolism: 6, 7
- Galactose metabolism: 6, 7
- Folate biosynthesis: 5, 3
- Phenylalanine metabolism: 5, 10
- Thiamine metabolism: 5, 4
- Lysine biosynthesis: 5, 4
- Nitrogen metabolism: 5, 7
- Inositol phosphate metabolism: 5, 3
- Pantothenate and CoA biosynthesis: 5, 6
- beta-Alanine metabolism: 5, 18
- Fructose and mannose metabolism: 4, 4
- Geraniol degradation: 4, 6
- D-Glutamine and D-glutamate metabolism: 4, 4
- Propanoate metabolism: 4, 3
- Vitamin B6 metabolism: 3, 2
- alpha-Linolenic acid metabolism: 3, 5
- Polycyclic aromatic hydrocarbon degradation: 3, 2
- Steroid biosynthesis: 3, 2
- Carbon fixation in photosynthetic organisms: 3, 3
- Cyanoamino acid metabolism: 3, 4
- Pyruvate metabolism: 3, 5
- Citrate cycle (TCA cycle): 3, 5
- Chloroalkane and chloroalkene degradation: 3, 4
- Drug metabolism - cytochrome P450: 3, 3
- Glycerolipid metabolism: 3, 6
- Sphingolipid metabolism: 2, 1
- Limonene and pinene degradation: 2, 1
- L-idonate degradation: 2, 1
- Methane metabolism: 2, 2
- Glycerophospholipid metabolism: 2, 2
- Ascorbate and aldarate metabolism: 2, 2
- Arachidonic acid metabolism: 2, 1
- Ether lipid metabolism: 2, 1
- D-Arginine and D-ornithine metabolism: 2, 1
- Streptomycin biosynthesis: 2, 2
- Butanoate metabolism: 2, 11
- Biotin metabolism: 2, 3
- Tropane, piperidine and pyridine alkaloid biosynthesis: 2, 1
- adenosylcobalamin biosynthesis II (aerobic): 2, 1
- aerobic respiration I (cytochrome c): 2, 6
- Retinol metabolism: 2, 4
- Carotenoid biosynthesis: 2, 1
- Synthesis and degradation of ketone bodies: 2, 3
- Sulfur metabolism: 2, 2
- Glycosphingolipid biosynthesis - ganglio series: 2, 2
- Zeatin biosynthesis: 2, 1
- long-chain fatty acid activation: 2, 9
- Drug metabolism - other enzymes: 2, 2
- Biosynthesis of siderophore group nonribosomal peptides: 1, 1
- Caprolactam degradation: 1, 3
- superpathway of purines degradation in plants: 1, 1
- superpathway of (Kdo)2-lipid A biosynthesis: 1, 1
- (aminomethyl)phosphonate degradation: 1, 1
- Lipid A-core biosynthesis (E. coli K-12): 1, 1
- Taurine and hypotaurine metabolism: 1, 1
- 2-deoxy-D-glucose 6-phosphate degradation: 1, 1
- pyruvate fermentation to opines: 1, 1
- poly(ribitol phosphate) wall teichoic acid biosynthesis I (B. subtilis): 1, 1
- N-methyl-Δ1-pyrrolinium cation biosynthesis: 1, 1
- Steroid hormone biosynthesis: 1, 1
- citrate lyase activation: 1, 1
- superpathway of phospholipid biosynthesis I (bacteria): 1, 1
- Clavulanic acid biosynthesis: 1, 1
- Pentose and glucuronate interconversions: 1, 1
- superoxide radicals degradation: 1, 1
- choline-O-sulfate degradation: 1, 1
- Dioxin degradation: 1, 1
- rubber biosynthesis: 1, 1
- sophoraflavanone G biosynthesis: 1, 1
- superpathway of phospholipid biosynthesis II (plants): 1, 1
- ATP biosynthesis: 1, 5
- D-Alanine metabolism: 1, 1
- lactose degradation II: 1, 1
- Toluene degradation: 1, 5
- enterobacterial common antigen biosynthesis: 1, 1
- Metabolism of xenobiotics by cytochrome P450: 1, 3
- L-lysine biosynthesis V: 1, 1
- L-valine degradation I: 1, 1
- Carbon fixation pathways in prokaryotes: 1, 4
- Starch and sucrose metabolism: 1, 1
- superpathway of histidine, purine, and pyrimidine biosynthesis: 1, 1
- Aminobenzoate degradation: 1, 1
- superpathway of purine nucleotides de novo biosynthesis II: 1, 1
- Benzoate degradation: 1, 3
- pentose phosphate pathway (oxidative branch) I: 1, 1

Biomass reaction GramNegativeBiomass auto biomass: 0.246697 L-Arginine + 0.00309647 K+ + 0.211073 L-Threonine + 0.00309647 Calomide + 0.00309647 2-Demethylmenaquinone 8 + 0.00309647 Mn2+ + 0.00309647 CoA + 0.00309647 Pyridoxal phosphate + 0.00309647 10-Formyltetrahydrofolate + 0.00309647 Tetrahydrofolate + 0.010648 Diisoheptadecanoylphosphatidylethanolamine + 0.127801 L-Methionine + 0.00309647 Riboflavin + 0.219088 L-Glutamine + 0.00309647 FAD + 0.0226164 dCTP + 0.00309647 GSH + 0.00309647 Spermidine + 0.00309647 Menaquinone 8 + 0.00309647 Cl- + 0.184355 L-Proline + 0.375389 L-Leucine + 0.427934 L-Alanine + 0.0761465 L-Cysteine + 0.00309647 Siroheme + 0.00309647 Co2+ + 0.00309647 ACP + 0.0250106 Bactoprenyl diphosphate + 0.00309647 5-Methyltetrahydrofolate + 0.200831 L-Aspartate + 0.0841036 CTP + 0.00309647 TPP + 0.00309647 S-Adenosyl-L-methionine + DNA replication + 0.120677 L-Tyrosine + 0.0250106 core oligosaccharide lipid A + 0.200831 L-Asparagine + 0.352233 L-Valine + 0.010648 Stearoylcardiolipin (B. subtilis) + 0.010648 Dianteisoheptadecanoylphosphatidylglycerol + Protein biosynthesis + 0.00309647 Heme + 0.00309647 NADP + 0.00309647 NAD + 0.285438 L-Lysine + 0.154519 L-Phenylalanine + 0.010648 Anteisoheptadecanoylcardiolipin (B. subtilis) + 35.5403 H2O + 0.0908319 UTP + 0.00309647 fe3 + 0.00941815 TTP + 0.010648 phosphatidylethanolamine dioctadecanoyl + 0.00941815 dATP + 0.00309647 Mg + 0.00309647 Fe2+ + 0.00309647 Ubiquinone-8 + 0.219088 L-Glutamate + 0.00309647 Zn2+ + 0.179456 L-Serine + 0.0472019 L-Tryptophan + 0.50987 Glycine + 0.135407 GTP + 0.010648 Dianteisoheptadecanoylphosphatidylethanolamine + 0.00309647 Putrescine + 40.1102 ATP + 0.0226164 dGTP + 0.010648 Isoheptadecanoylcardiolipin (B. subtilis) + 0.010648 Phosphatidylglycerol dioctadecanoyl + 0.0250106 Peptidoglycan polymer (n subunits) + 0.010648 Diisoheptadecanoylphosphatidylglycerol + 0.00309647 Cu2+ + RNA transcription + 0.00309647 Sulfate + 0.00309647 Ca2+ + 0.0792636 L-Histidine + 0.241799 L-Isoleucine => 40 ADP + 0.00309647 Cobinamide + Biomass + 0.00309647 Dimethylbenzimidazole + 40 H+ + 0.0250106 Peptidoglycan polymer (n-1 subunits) + 39.9969 Phosphate + 0.484587 PPi + 0.00309647 apo-ACP